Phenylalanine metabolism - Lysinibacillus sp. OF-1
KEGG pathway lyo00360
Organism: Lysinibacillus sp. OF-1 (Prokaryotes > Bacteria > Bacilli > Lysinibacillus)
Derived from the reference map by orthology, which does not show that the pathway is active here.
Only part of this genome's gene assignments is listed here.
Class: Metabolism > Amino acid metabolism

## Reactions
  4-Hydroxy-2-oxopentanoate => Acetaldehyde. Acetaldehyde + Pyruvate <=> 4-Hydroxy-2-oxopentanoate (R00750, EC 4.1.3.39). Catalysed by 4-hydroxy 2-oxovalerate aldolase: dmpG (NV349_18690).
  Phenylpyruvate <=> L-Phenylalanine. L-Phenylalanine + 2-Oxoglutarate <=> Phenylpyruvate + L-Glutamate (R00694, EC 2.6.1.9). Catalysed by histidinol-phosphate aminotransferase: hisC (NV349_07205).
  D-Phenylalanine <=> Phenylpyruvate. D-Phenylalanine + 2-Oxoglutarate <=> Phenylpyruvate + D-Glutamate (R01582, EC 2.6.1.21). Catalysed by D-alanine transaminase: dat (NV349_17260).
